A KEGG organism pathway
Organism: Proteus mirabilis CYPV1 (Prokaryotes > Bacteria > Enterobacteria > Proteus)
Projected from a reference pathway through KEGG orthologs, so not all of it need apply to this organism.
Only part of this genome's gene assignments is listed here. (part 3 of 3)

## Further reactions
- Phosphatidylcholine <=> (9Z,12Z,15Z)-Octadecatrienoic acid. Phosphatidylcholine + H2O <=> 1-Acyl-sn-glycero-3-phosphocholine + (9Z,12Z,15Z)-Octadecatrienoic acid (R07859, EC 3.1.1.4). Catalysed by phospholipase A1/A2: AOB99_01155.
- Phosphatidylcholine <=> (9Z,12Z,15Z)-Octadecatrienoic acid. Phosphatidylcholine + H2O <=> 2-Acyl-sn-glycero-3-phosphocholine + (9Z,12Z,15Z)-Octadecatrienoic acid (R07860, EC 3.1.1.32). Catalysed by phospholipase A1/A2: AOB99_01155.
- ADP <=> ATP. ATP + NDP <=> ADP + Nucleoside triphosphate (R00331, EC 2.7.4.6). Catalysed by nucleoside-diphosphate kinase: AOB99_11310.
- L-Glutamate 5-semialdehyde <=> L-Glutamyl 5-phosphate. L-Glutamate 5-semialdehyde + Orthophosphate + NADP+ <=> L-Glutamyl 5-phosphate + NADPH + H+ (R03313, EC 1.2.1.41). Catalysed by glutamate-5-semialdehyde dehydrogenase: AOB99_04570.
- N-Acetyl-L-glutamate 5-semialdehyde <=> N-Acetyl-L-glutamate 5-phosphate. N-Acetyl-L-glutamate 5-semialdehyde + Orthophosphate + NADP+ <=> N-Acetyl-L-glutamate 5-phosphate + NADPH + H+ (R03443, EC 1.2.1.38). Catalysed by N-acetyl-gamma-glutamyl-phosphate reductase: AOB99_00530.
- L-Ornithine <=> Putrescine. L-Ornithine <=> Putrescine + CO2 (R00670, EC 4.1.1.17). Catalysed by ornithine decarboxylase: AOB99_04280.
- sn-Glycerol 3-phosphate <=> Glycerone phosphate. sn-Glycerol 3-phosphate + NAD+ <=> Glycerone phosphate + NADH + H+ (R00842, EC 1.1.1.94). Catalysed by glycerol-3-phosphate dehydrogenase (NAD(P)+): AOB99_00265.
- sn-Glycerol 3-phosphate <=> Glycerone phosphate. sn-Glycerol 3-phosphate + NADP+ <=> Glycerone phosphate + NADPH + H+ (R00844, EC 1.1.1.94). Catalysed by glycerol-3-phosphate dehydrogenase (NAD(P)+): AOB99_00265.
- sn-Glycerol 3-phosphate <=> Glycerone phosphate. sn-Glycerol 3-phosphate + FAD <=> Glycerone phosphate + FADH2 (R00848, EC 1.1.5.3). Catalysed by glycerol-3-phosphate dehydrogenase: AOB99_02210, glpD (AOB99_15885); glycerol-3-phosphate dehydrogenase subunit B: AOB99_02215; glycerol-3-phosphate dehydrogenase subunit C: glpC (AOB99_02220).
- sn-Glycerol 3-phosphate <=> 1-Acyl-sn-glycerol 3-phosphate. sn-Glycerol 3-phosphate + Acyl-CoA <=> 1-Acyl-sn-glycerol 3-phosphate + CoA (R00851, EC 2.3.1.15). Catalysed by glycerol-3-phosphate O-acyltransferase: AOB99_14990.
- sn-Glycerol 3-phosphate <=> 1-Acyl-sn-glycerol 3-phosphate. Acyl phosphate + sn-Glycerol 3-phosphate <=> 1-Acyl-sn-glycerol 3-phosphate + Orthophosphate (R12241, EC 2.3.1.275). Catalysed by acyl phosphate:glycerol-3-phosphate acyltransferase: AOB99_13760.
- D-Ribulose 5-phosphate <=> D-Xylulose 5-phosphate (R01529, EC 5.1.3.1). Catalysed by ribulose-phosphate 3-epimerase: AOB99_16625.
- 2-Polyprenyl-6-methoxyphenol <=> 2-Polyprenyl-6-methoxy-1,4-benzoquinone. 2-Polyprenyl-6-methoxyphenol + Oxygen <=> 2-Polyprenyl-6-methoxy-1,4-benzoquinone + H2O (R08773, EC 1.14.13.-). Catalysed by 2-octaprenyl-6-methoxyphenol hydroxylase: AOB99_11945.
- 2-Polyprenyl-6-methoxy-1,4-benzoquinone <=> 2-Polyprenyl-3-methyl-6-methoxy-1,4-benzoquinone. 2-Polyprenyl-6-methoxy-1,4-benzoquinone + S-Adenosyl-L-methionine <=> 2-Polyprenyl-3-methyl-6-methoxy-1,4-benzoquinone + S-Adenosyl-L-homocysteine (R08774). Catalysed by demethylmenaquinone methyltransferase / 2-methoxy-6-polyprenyl-1,4-benzoquinol methylase: ubiE.
- 2-Polyprenyl-3-methyl-6-methoxy-1,4-benzoquinone <=> 2-Polyprenyl-3-methyl-5-hydroxy-6-methoxy-1,4-benzoquinone. 2-Polyprenyl-3-methyl-6-methoxy-1,4-benzoquinone + Reduced acceptor + Oxygen <=> 2-Polyprenyl-3-methyl-5-hydroxy-6-methoxy-1,4-benzoquinone + Acceptor + H2O (R08775, EC 1.14.13.-). Catalysed by 3-demethoxyubiquinol 3-hydroxylase: AOB99_05005.
- D-Fructose 6-phosphate <=> D-Fructose 1,6-bisphosphate. ATP + D-Fructose 6-phosphate <=> ADP + D-Fructose 1,6-bisphosphate (R00756, EC 2.7.1.11). Catalysed by 6-phosphofructokinase 1: AOB99_00365.
- D-Fructose 1,6-bisphosphate <=> Glycerone phosphate + D-Glyceraldehyde 3-phosphate (R01068, EC 4.1.2.13). Catalysed by fructose-bisphosphate aldolase, class II: AOB99_03980; fructose-bisphosphate aldolase, class I: AOB99_09915.
- D-Glyceraldehyde 3-phosphate <=> Glycerone phosphate (R01015, EC 5.3.1.1). Catalysed by triosephosphate isomerase (TIM): AOB99_00375.
- D-Glyceraldehyde 3-phosphate <=> 3-Phospho-D-glyceroyl phosphate. D-Glyceraldehyde 3-phosphate + Orthophosphate + NAD+ <=> 3-Phospho-D-glyceroyl phosphate + NADH + H+ (R01061, EC 1.2.1.12). Catalysed by glyceraldehyde 3-phosphate dehydrogenase (phosphorylating): AOB99_09445.
- D-Glyceraldehyde 3-phosphate + D-Fructose 6-phosphate <=> D-Erythrose 4-phosphate + D-Xylulose 5-phosphate. D-Fructose 6-phosphate + D-Glyceraldehyde 3-phosphate <=> D-Erythrose 4-phosphate + D-Xylulose 5-phosphate (R01067, EC 2.2.1.1). Catalysed by transketolase: AOB99_03965.
- D-Glyceraldehyde 3-phosphate + Sedoheptulose 7-phosphate <=> D-Xylulose 5-phosphate + D-Ribose 5-phosphate. Sedoheptulose 7-phosphate + D-Glyceraldehyde 3-phosphate <=> D-Ribose 5-phosphate + D-Xylulose 5-phosphate (R01641, EC 2.2.1.1). Catalysed by transketolase: AOB99_03965.
- D-Ribose 5-phosphate <=> 5-Phospho-alpha-D-ribose 1-diphosphate. ATP + D-Ribose 5-phosphate <=> AMP + 5-Phospho-alpha-D-ribose 1-diphosphate (R01049, EC 2.7.6.1). Catalysed by ribose-phosphate pyrophosphokinase: AOB99_07425.
- D-Ribose 5-phosphate <=> D-Ribulose 5-phosphate (R01056, EC 5.3.1.6). Catalysed by ribose 5-phosphate isomerase A: AOB99_11990; ribose 5-phosphate isomerase B: AOB99_14280.
- D-Glyceraldehyde 3-phosphate + Sedoheptulose 7-phosphate <=> D-Erythrose 4-phosphate + D-Fructose 6-phosphate. Sedoheptulose 7-phosphate + D-Glyceraldehyde 3-phosphate <=> D-Erythrose 4-phosphate + D-Fructose 6-phosphate (R08575, EC 2.2.1.2). Catalysed by transaldolase: AOB99_02895.
- D-Fructose 6-phosphate <=> D-Fructose 1,6-bisphosphate. D-Fructose 1,6-bisphosphate + H2O <=> D-Fructose 6-phosphate + Orthophosphate (R00762, EC 3.1.3.11). Catalysed by fructose-1,6-bisphosphatase II: AOB99_09570.
- 2-Oxoadipate <=> Glutaryl-CoA. 2-Oxoadipate + CoA + NAD+ <=> Glutaryl-CoA + CO2 + NADH + H+ (R01933, EC 1.2.1.-). Catalysed by dihydrolipoyl dehydrogenase: AOB99_12055; 2-oxoglutarate dehydrogenase E2 component (dihydrolipoamide succinyltransferase): AOB99_05225.
- Indole <=> L-Tryptophan. L-Serine + Indole <=> L-Tryptophan + H2O (R00674, EC 4.2.1.20). Catalysed by tryptophan synthase alpha chain: AOB99_08670; tryptophan synthase beta chain: AOB99_08665.
- meso-2,6-Diaminoheptanedioate <=> L-2-Amino-6-oxoheptanedioate. meso-2,6-Diaminoheptanedioate + NADP+ + H2O <=> L-2-Amino-6-oxoheptanedioate + Ammonia + NADPH + H+ (R02755, EC 1.4.1.16). Catalysed by diaminopimelate dehydrogenase: AOB99_03565.
- L-Arginine <=> Agmatine. L-Arginine <=> Agmatine + CO2 (R00566, EC 4.1.1.19). Catalysed by arginine decarboxylase: AOB99_12295.
- Agmatine <=> Putrescine. Agmatine + H2O <=> Putrescine + Urea (R01157, EC 3.5.3.11). Catalysed by agmatinase: AOB99_12290.
- Propanoyl-CoA <=> (S)-Methylmalonyl-CoA. ATP + Propanoyl-CoA + HCO3- <=> ADP + Orthophosphate + (S)-Methylmalonyl-CoA (R01859, EC 6.4.1.3). Catalysed by acetyl-CoA/propionyl-CoA/long-chain acyl-CoA carboxylase, biotin carboxylase, biotin carboxyl carrier protein: AOB99_02065.
- Prephenate <=> 3-(4-Hydroxyphenyl)pyruvate. Prephenate + NAD+ <=> 3-(4-Hydroxyphenyl)pyruvate + CO2 + NADH + H+ (R01728, EC 1.3.1.12). Catalysed by chorismate mutase / prephenate dehydrogenase: tyrA.
- Isocitrate <=> Oxalosuccinate. Isocitrate + NADP+ <=> Oxalosuccinate + NADPH + H+ (R01899, EC 1.1.1.42). Catalysed by isocitrate dehydrogenase: AOB99_06890.
- Oxalosuccinate <=> 2-Oxoglutarate. Oxalosuccinate <=> 2-Oxoglutarate + CO2 (R00268, EC 1.1.1.42). Catalysed by isocitrate dehydrogenase: AOB99_06890.
- (S)-Malate <=> Oxaloacetate. (S)-Malate + Quinone <=> Oxaloacetate + Hydroquinone (R00361, EC 1.1.5.4). Catalysed by malate dehydrogenase (quinone): AOB99_11675.
- (S)-Malate <=> Fumarate. (S)-Malate <=> Fumarate + H2O (R01082, EC 4.2.1.2). Catalysed by fumarate hydratase, class II: fumC (AOB99_08445).
- D-Glucose 1-phosphate <=> alpha-D-Glucose 6-phosphate (R00959, EC 5.4.2.2). Catalysed by phosphoglucomutase: AOB99_05120.
- alpha-D-Glucose 6-phosphate <=> beta-D-Glucose 6-phosphate (R02739, EC 5.1.3.15, 5.3.1.9). Catalysed by glucose-6-phosphate 1-epimerase: AOB99_09450; glucose-6-phosphate isomerase: pgi (AOB99_15005).
- beta-D-Glucose 6-phosphate <=> D-Glucono-1,5-lactone 6-phosphate. beta-D-Glucose 6-phosphate + NADP+ <=> D-Glucono-1,5-lactone 6-phosphate + NADPH + H+ (R02736, EC 1.1.1.363, 1.1.1.49). Catalysed by glucose-6-phosphate 1-dehydrogenase: AOB99_07705.
- D-Glucono-1,5-lactone 6-phosphate <=> 6-Phospho-D-gluconate. D-Glucono-1,5-lactone 6-phosphate + H2O <=> 6-Phospho-D-gluconate (R02035, EC 3.1.1.31). Catalysed by 6-phosphogluconolactonase: AOB99_05400.
- 6-Phospho-D-gluconate <=> D-Ribulose 5-phosphate. 6-Phospho-D-gluconate + NADP+ <=> D-Ribulose 5-phosphate + CO2 + NADPH + H+ (R01528, EC 1.1.1.44). Catalysed by 6-phosphogluconate dehydrogenase: AOB99_05675.
- 6-Phospho-D-gluconate <=> D-Ribulose 5-phosphate. 6-Phospho-D-gluconate + NAD+ <=> D-Ribulose 5-phosphate + CO2 + NADH + H+ (R10221, EC 1.1.1.343). Catalysed by 6-phosphogluconate dehydrogenase: AOB99_05675.
- beta-D-Glucose 6-phosphate <=> D-Glucono-1,5-lactone 6-phosphate. beta-D-Glucose 6-phosphate + NAD+ <=> D-Glucono-1,5-lactone 6-phosphate + NADH + H+ (R10907, EC 1.1.1.363). Catalysed by glucose-6-phosphate 1-dehydrogenase: AOB99_07705.
- alpha-D-Glucose 6-phosphate <=> beta-D-Fructose 6-phosphate (R02740, EC 5.3.1.9). Catalysed by glucose-6-phosphate isomerase: pgi.
- alpha-D-Glucose 6-phosphate <=> D-Fructose 6-phosphate (R13199, EC 5.3.1.9). Catalysed by glucose-6-phosphate isomerase: pgi.
- D-Glucose 1-phosphate <=> D-Glucose 6-phosphate (R08639, EC 5.4.2.2). Catalysed by phosphoglucomutase: AOB99_05120.
- D-Gluconic acid <=> 6-Phospho-D-gluconate. ATP + D-Gluconic acid <=> ADP + 6-Phospho-D-gluconate (R01737, EC 2.7.1.12). Catalysed by gluconokinase: gntK (AOB99_14600).
- D-Glucose <=> D-Glucono-1,5-lactone. D-Glucose + Ubiquinone <=> D-Glucono-1,5-lactone + Ubiquinol (R06620, EC 1.1.5.2). Catalysed by quinoprotein glucose dehydrogenase: AOB99_10845.
- D-Glucose 6-phosphate <=> D-Fructose 6-phosphate (R00771, EC 5.3.1.9). Catalysed by glucose-6-phosphate isomerase: pgi.
- 1D-myo-Inositol 3-phosphate <=> myo-Inositol. 1D-myo-Inositol 3-phosphate + H2O <=> myo-Inositol + Orthophosphate (R01187, EC 3.1.3.25). Catalysed by myo-inositol-1(or 4)-monophosphatase: AOB99_11380.
- L-Homoserine <=> O-Succinyl-L-homoserine. Succinyl-CoA + L-Homoserine <=> CoA + O-Succinyl-L-homoserine (R01777, EC 2.3.1.46). Catalysed by homoserine O-succinyltransferase/O-acetyltransferase: AOB99_15060.
- O-Succinyl-L-homoserine <=> Succinate + L-Cystathionine. O-Succinyl-L-homoserine + L-Cysteine <=> L-Cystathionine + Succinate (R03260, EC 2.5.1.48). Catalysed by cystathionine gamma-synthase: AOB99_00465.
- Succinate <=> Succinyl-CoA. ATP + Succinate + CoA <=> ADP + Orthophosphate + Succinyl-CoA (R00405, EC 6.2.1.5). Catalysed by succinyl-CoA synthetase alpha subunit: AOB99_05235; succinyl-CoA synthetase beta subunit: sucC (AOB99_05230).
- Succinate <=> Fumarate. Quinone + Succinate <=> Hydroquinone + Fumarate (R02164, EC 1.3.5.1). Catalysed by succinate dehydrogenase flavoprotein subunit: sdhA (AOB99_05210); succinate dehydrogenase iron-sulfur subunit: sdhB (AOB99_05215); succinate dehydrogenase membrane anchor subunit: sdhD (AOB99_05205); succinate dehydrogenase flavoprotein subunit: AOB99_02190; succinate dehydrogenase iron-sulfur subunit: AOB99_02185; succinate dehydrogenase subunit C: AOB99_02180; succinate dehydrogenase subunit D: AOB99_02175.
- L-Threonine <=> Glycine. L-Threonine <=> Glycine + Acetaldehyde (R00751, EC 4.1.2.48). Catalysed by threonine aldolase: AOB99_08315.
- L-Threonine <=> 2-Oxobutanoate. L-Threonine <=> 2-Oxobutanoate + Ammonia (R00996, EC 4.3.1.19). Catalysed by threonine dehydratase: AOB99_00940.
- Fe-coproporphyrin III <=> Coproporphyrin III. Fe-coproporphyrin III + 2 H+ <=> Coproporphyrin III + Fe2+ (R11329, EC 4.99.1.9). Catalysed by protoporphyrin/coproporphyrin ferrochelatase: AOB99_12840.
- Aminofructose 6-phosphate <=> Iminoerythrose 4-phosphate. Aminofructose 6-phosphate + D-Ribose 5-phosphate <=> Iminoerythrose 4-phosphate + Sedoheptulose 7-phosphate (R06590, EC 2.2.1.1). Catalysed by transketolase: AOB99_03965.
- AMP <=> ADP. ATP + AMP <=> 2 ADP (R00127, EC 2.7.4.3). Catalysed by adenylate kinase: adk (AOB99_12845).
- IMP <=> 1-(5'-Phosphoribosyl)-5-formamido-4-imidazolecarboxamide. IMP + H2O <=> 1-(5'-Phosphoribosyl)-5-formamido-4-imidazolecarboxamide (R01127, EC 3.5.4.10). Catalysed by phosphoribosylaminoimidazolecarboxamide formyltransferase / IMP cyclohydrolase: purH (AOB99_15095).
- IMP <=> Xanthosine 5'-phosphate. IMP + NAD+ + H2O <=> Xanthosine 5'-phosphate + NADH + H+ (R01130, EC 1.1.1.205). Catalysed by IMP dehydrogenase: AOB99_09680.
- Xanthosine 5'-phosphate <=> Xanthine. Xanthosine 5'-phosphate + Diphosphate <=> Xanthine + 5-Phospho-alpha-D-ribose 1-diphosphate (R02142, EC 2.4.2.22, 2.4.2.8). Catalysed by hypoxanthine phosphoribosyltransferase: AOB99_03615; xanthine phosphoribosyltransferase: AOB99_04550.
- Xanthosine 5'-phosphate <=> Xanthosine. Xanthosine 5'-phosphate + H2O <=> Xanthosine + Orthophosphate (R02719, EC 3.1.3.5). Catalysed by 5'-nucleotidase: AOB99_03090; 5'/3'-nucleotidase: surE (AOB99_13110); 5'-nucleotidase / UDP-sugar diphosphatase: ushA (AOB99_12820).
- Xanthosine <=> Xanthine. Xanthosine + Orthophosphate <=> Xanthine + alpha-D-Ribose 1-phosphate (R02297, EC 2.4.2.1). Catalysed by purine-nucleoside phosphorylase: deoD (AOB99_14050).
- L-Asparagine <=> L-Aspartate. ATP + L-Aspartate + Ammonia <=> AMP + Diphosphate + L-Asparagine (R00483, EC 6.3.1.1). Catalysed by aspartate--ammonia ligase: AOB99_16760.
- L-Asparagine <=> L-Aspartate. L-Asparagine + H2O <=> L-Aspartate + Ammonia (R00485, EC 3.5.1.1). Catalysed by L-asparaginase: AOB99_05935, ansA (AOB99_09425); L-asparaginase / beta-aspartyl-peptidase: AOB99_08030.
- Sulfate <=> Adenylyl sulfate. ATP + Sulfate <=> Diphosphate + Adenylyl sulfate (R00529, EC 2.7.7.4). Catalysed by sulfate adenylyltransferase subunit 1: cysN (AOB99_13140); sulfate adenylyltransferase subunit 2: AOB99_13145.
- N-Acetylornithine <=> L-Ornithine. N-Acetylornithine + H2O <=> Acetate + L-Ornithine (R00669, EC 3.5.1.16). Catalysed by acetylornithine deacetylase: AOB99_00525.
- Ethanol <=> Acetaldehyde. Ethanol + NAD+ <=> Acetaldehyde + NADH + H+ (R00754, EC 1.1.1.1). Catalysed by S-(hydroxymethyl)glutathione dehydrogenase / alcohol dehydrogenase: AOB99_05015; acetaldehyde dehydrogenase / alcohol dehydrogenase: AOB99_09350; alcohol dehydrogenase: AOB99_05685.
- 5-Phosphoribosylamine <=> 5-Phospho-alpha-D-ribose 1-diphosphate. 5-Phosphoribosylamine + Diphosphate + L-Glutamate <=> L-Glutamine + 5-Phospho-alpha-D-ribose 1-diphosphate + H2O (R01072, EC 2.4.2.14). Catalysed by amidophosphoribosyltransferase: AOB99_10935.
- L-Leucine <=> 4-Methyl-2-oxopentanoate. L-Leucine + 2-Oxoglutarate <=> 4-Methyl-2-oxopentanoate + L-Glutamate (R01090, EC 2.6.1.42). Catalysed by branched-chain amino acid aminotransferase: AOB99_00930.
- alpha-D-Glucose <=> beta-D-Glucose (R01602, EC 5.1.3.3). Catalysed by aldose 1-epimerase: AOB99_11760.
- Apo-[acyl-carrier protein] <=> Acyl-carrier protein. CoA + Apo-[acyl-carrier protein] <=> Adenosine 3',5'-bisphosphate + Acyl-carrier protein (R01625, EC 2.7.8.7). Catalysed by holo-[acyl-carrier protein] synthase: acpS (AOB99_11485), AOB99_15800.
- (S)-3-Hydroxybutanoyl-CoA <=> Acetoacetyl-CoA. (S)-3-Hydroxybutanoyl-CoA + NAD+ <=> Acetoacetyl-CoA + NADH + H+ (R01975, EC 1.1.1.35). Catalysed by 3-hydroxyacyl-CoA dehydrogenase / enoyl-CoA hydratase / 3-hydroxybutyryl-CoA epimerase: fadJ (AOB99_11050); 3-hydroxyacyl-CoA dehydrogenase / enoyl-CoA hydratase / 3-hydroxybutyryl-CoA epimerase / enoyl-CoA isomerase: fadB (AOB99_02000).
- N-Acetylornithine <=> N-Acetyl-L-glutamate 5-semialdehyde. N-Acetylornithine + 2-Oxoglutarate <=> N-Acetyl-L-glutamate 5-semialdehyde + L-Glutamate (R02283, EC 2.6.1.11). Catalysed by acetylornithine/N-succinyldiaminopimelate aminotransferase: argD (AOB99_15345).
- (R,R)-Butane-2,3-diol <=> (R)-Acetoin. (R,R)-Butane-2,3-diol + NAD+ <=> (R)-Acetoin + NADH + H+ (R02946, EC 1.1.1.4). Catalysed by meso-butanediol dehydrogenase / (S,S)-butanediol dehydrogenase / diacetyl reductase: AOB99_12285.
- (S)-3-Hydroxybutanoyl-CoA <=> Crotonoyl-CoA. (S)-3-Hydroxybutanoyl-CoA <=> Crotonoyl-CoA + H2O (R03026, EC 4.2.1.17). Catalysed by 3-hydroxyacyl-CoA dehydrogenase / enoyl-CoA hydratase / 3-hydroxybutyryl-CoA epimerase: fadJ; 3-hydroxyacyl-CoA dehydrogenase / enoyl-CoA hydratase / 3-hydroxybutyryl-CoA epimerase / enoyl-CoA isomerase: fadB.
- (S,S)-Butane-2,3-diol <=> (S)-Acetoin. (S,S)-Butane-2,3-diol + NAD+ <=> (S)-Acetoin + NADH + H+ (R03707, EC 1.1.1.76). Catalysed by meso-butanediol dehydrogenase / (S,S)-butanediol dehydrogenase / diacetyl reductase: AOB99_12285.
- 5-Phosphoribosylamine <=> 5'-Phosphoribosylglycinamide. ATP + 5-Phosphoribosylamine + Glycine <=> ADP + Orthophosphate + 5'-Phosphoribosylglycinamide (R04144, EC 6.3.4.13). Catalysed by phosphoribosylamine---glycine ligase: AOB99_15100.
- 5'-Phosphoribosylglycinamide <=> 5'-Phosphoribosyl-N-formylglycinamide. 10-Formyltetrahydrofolate + 5'-Phosphoribosylglycinamide <=> Tetrahydrofolate + 5'-Phosphoribosyl-N-formylglycinamide (R04325, EC 2.1.2.2). Catalysed by phosphoribosylglycinamide formyltransferase 1: purN (AOB99_09835).
- 5'-Phosphoribosyl-N-formylglycinamide <=> 2-(Formamido)-N1-(5'-phosphoribosyl)acetamidine. ATP + 5'-Phosphoribosyl-N-formylglycinamide + L-Glutamine + H2O <=> ADP + Orthophosphate + 2-(Formamido)-N1-(5'-phosphoribosyl)acetamidine + L-Glutamate (R04463, EC 6.3.5.3). Catalysed by phosphoribosylformylglycinamidine synthase: AOB99_11440.
- 2-(Formamido)-N1-(5'-phosphoribosyl)acetamidine <=> Aminoimidazole ribotide. ATP + 2-(Formamido)-N1-(5'-phosphoribosyl)acetamidine <=> ADP + Orthophosphate + Aminoimidazole ribotide (R04208, EC 6.3.3.1). Catalysed by phosphoribosylformylglycinamidine cyclo-ligase: AOB99_09830.
- Aminoimidazole ribotide <=> 5-Carboxyamino-1-(5-phospho-D-ribosyl)imidazole. ATP + Aminoimidazole ribotide + HCO3- <=> ADP + Orthophosphate + 5-Carboxyamino-1-(5-phospho-D-ribosyl)imidazole (R07404, EC 6.3.4.18). Catalysed by 5-(carboxyamino)imidazole ribonucleotide synthase: AOB99_12745.
- 5-Carboxyamino-1-(5-phospho-D-ribosyl)imidazole <=> 1-(5-Phospho-D-ribosyl)-5-amino-4-imidazolecarboxylate (R07405, EC 5.4.99.18). Catalysed by 5-(carboxyamino)imidazole ribonucleotide mutase: purE (AOB99_12740).
- 1-(5-Phospho-D-ribosyl)-5-amino-4-imidazolecarboxylate <=> 1-(5'-Phosphoribosyl)-5-amino-4-(N-succinocarboxamide)-imidazole. ATP + 1-(5-Phospho-D-ribosyl)-5-amino-4-imidazolecarboxylate + L-Aspartate <=> ADP + Orthophosphate + 1-(5'-Phosphoribosyl)-5-amino-4-(N-succinocarboxamide)-imidazole (R04591, EC 6.3.2.6). Catalysed by phosphoribosylaminoimidazole-succinocarboxamide synthase: AOB99_09765.
- 1-(5'-Phosphoribosyl)-5-amino-4-(N-succinocarboxamide)-imidazole <=> 1-(5'-Phosphoribosyl)-5-amino-4-imidazolecarboxamide. 1-(5'-Phosphoribosyl)-5-amino-4-(N-succinocarboxamide)-imidazole <=> Fumarate + 1-(5'-Phosphoribosyl)-5-amino-4-imidazolecarboxamide (R04559, EC 4.3.2.2). Catalysed by adenylosuccinate lyase: AOB99_06865, AOB99_16140.
- 1-(5'-Phosphoribosyl)-5-amino-4-imidazolecarboxamide <=> 1-(5'-Phosphoribosyl)-5-formamido-4-imidazolecarboxamide. 10-Formyltetrahydrofolate + 1-(5'-Phosphoribosyl)-5-amino-4-imidazolecarboxamide <=> Tetrahydrofolate + 1-(5'-Phosphoribosyl)-5-formamido-4-imidazolecarboxamide (R04560, EC 2.1.2.3). Catalysed by phosphoribosylaminoimidazolecarboxamide formyltransferase / IMP cyclohydrolase: purH.
- 5'-Phosphoribosylglycinamide <=> 5'-Phosphoribosyl-N-formylglycinamide. Formate + ATP + 5'-Phosphoribosylglycinamide <=> ADP + Orthophosphate + 5'-Phosphoribosyl-N-formylglycinamide (R06974, EC 6.3.1.21). Catalysed by phosphoribosylglycinamide formyltransferase 2: AOB99_12855.
- (2S,3S)-3-Hydroxy-2-methylbutanoyl-CoA <=> 2-Methylacetoacetyl-CoA. (2S,3S)-3-Hydroxy-2-methylbutanoyl-CoA + NAD+ <=> 2-Methylacetoacetyl-CoA + NADH + H+ (R04203, EC 1.1.1.35). Catalysed by 3-hydroxyacyl-CoA dehydrogenase / enoyl-CoA hydratase / 3-hydroxybutyryl-CoA epimerase: fadJ; 3-hydroxyacyl-CoA dehydrogenase / enoyl-CoA hydratase / 3-hydroxybutyryl-CoA epimerase / enoyl-CoA isomerase: fadB.
- (2S,3S)-3-Hydroxy-2-methylbutanoyl-CoA <=> 2-Methylbut-2-enoyl-CoA. (2S,3S)-3-Hydroxy-2-methylbutanoyl-CoA <=> 2-Methylbut-2-enoyl-CoA + H2O (R04204, EC 4.2.1.17). Catalysed by 3-hydroxyacyl-CoA dehydrogenase / enoyl-CoA hydratase / 3-hydroxybutyryl-CoA epimerase: fadJ; 3-hydroxyacyl-CoA dehydrogenase / enoyl-CoA hydratase / 3-hydroxybutyryl-CoA epimerase / enoyl-CoA isomerase: fadB.
- 2-Octaprenyl-6-methoxy-1,4-benzoquinone <=> 2-Octaprenyl-3-methyl-6-methoxy-1,4-benzoquinone. 2-Octaprenyl-6-methoxy-1,4-benzoquinone + S-Adenosyl-L-methionine <=> 2-Octaprenyl-3-methyl-6-methoxy-1,4-benzoquinone + S-Adenosyl-L-homocysteine (R04990). Catalysed by demethylmenaquinone methyltransferase / 2-methoxy-6-polyprenyl-1,4-benzoquinol methylase: ubiE.
- 2-Octaprenyl-3-methyl-5-hydroxy-6-methoxy-1,4-benzoquinone <=> Ubiquinone-8. 2-Octaprenyl-3-methyl-5-hydroxy-6-methoxy-1,4-benzoquinone + S-Adenosyl-L-methionine <=> Ubiquinone-8 + S-Adenosyl-L-homocysteine (R05614, EC 2.1.1.64). Catalysed by 2-polyprenyl-6-hydroxyphenyl methylase / 3-demethylubiquinone-9 3-methyltransferase: AOB99_10655.
- meso-2,3-Butanediol <=> (R)-Acetoin. meso-2,3-Butanediol + NAD+ <=> (R)-Acetoin + NADH + H+ (R10505, EC 1.1.1.-). Catalysed by meso-butanediol dehydrogenase / (S,S)-butanediol dehydrogenase / diacetyl reductase: AOB99_12285.
- Very-long-chain acyl-CoA <=> Very-long-chain alpha-carboxyacyl-CoA. ATP + Very-long-chain acyl-CoA + HCO3- <=> ADP + Orthophosphate + Very-long-chain alpha-carboxyacyl-CoA (R13256, EC 6.4.1.-). Catalysed by acetyl-CoA/propionyl-CoA/long-chain acyl-CoA carboxylase, biotin carboxylase, biotin carboxyl carrier protein: AOB99_02065.
- UDP-glucose <=> D-Glucose 1-phosphate. UTP + D-Glucose 1-phosphate <=> Diphosphate + UDP-glucose (R00289, EC 2.7.7.9). Catalysed by UTP--glucose-1-phosphate uridylyltransferase: AOB99_09370, AOB99_16985.
- D-Fructose <=> D-Fructose 6-phosphate. ATP + D-Fructose <=> ADP + D-Fructose 6-phosphate (R00760, EC 2.7.1.4). Catalysed by fructokinase: AOB99_12865.
- Sucrose <=> D-Fructose. Sucrose + H2O <=> D-Fructose + D-Glucose (R00801, EC 3.2.1.26). Catalysed by beta-fructofuranosidase: AOB99_12870.
- Enzyme N6-(dihydrolipoyl)lysine + NAD+ <=> Enzyme N6-(lipoyl)lysine + NADH + H+ (R07618, EC 1.8.1.4). Catalysed by dihydrolipoyl dehydrogenase: AOB99_12055.

## Other genes on the map
- glpE (AOB99_15870): thiosulfate sulfurtransferase [K02439; EC 2.8.1.1]
- AOB99_06720: phosphate acyltransferase [K03621; EC 2.3.1.274]

Name of this pathway: Biosynthesis of secondary metabolites - Proteus mirabilis CYPV1
KEGG pathway pvl01110

## Modules complete in this genome
- Valine/isoleucine biosynthesis, pyruvate => valine / 2-oxobutanoate => isoleucine (M00019)
- Cysteine biosynthesis, serine => cysteine (M00021)
- Shikimate pathway, phosphoenolpyruvate + erythrose-4P => chorismate (M00022)
- Tryptophan biosynthesis, chorismate => tryptophan (M00023)
- Riboflavin biosynthesis, plants and bacteria, GTP => riboflavin/FMN/FAD (M00125)
- C10-C20 isoprenoid biosynthesis, bacteria (M00364)
- Histidine biosynthesis, PRPP => histidine (M00026)
- Glyoxylate cycle (M00012)
- Menaquinone biosynthesis, chorismate (+ polyprenyl-PP) => menaquinol (M00116)
- Ubiquinone biosynthesis, prokaryotes, chorismate (+ polyprenyl-PP) => ubiquinol (M00117)
- Threonine biosynthesis, aspartate => homoserine => threonine (M00018)
- Heme biosynthesis, plants and bacteria, glutamate => heme (M00121)
- C5 isoprenoid biosynthesis, non-mevalonate pathway (M00096)
- Leucine biosynthesis, 2-oxoisovalerate => 2-oxoisocaproate (M00432)
- Siroheme biosynthesis, glutamyl-tRNA => siroheme (M00846)

## Related pathways
- Glycolysis / Gluconeogenesis; Citrate cycle (TCA cycle); Pentose phosphate pathway; Ascorbate and aldarate metabolism; Ubiquinone and other terpenoid-quinone biosynthesis; Arginine biosynthesis; Purine metabolism; Alanine, aspartate and glutamate metabolism; Glycine, serine and threonine metabolism; Monobactam biosynthesis; Cysteine and methionine metabolism; Valine, leucine and isoleucine degradation; Valine, leucine and isoleucine biosynthesis; Lysine biosynthesis; Carbapenem biosynthesis; Histidine metabolism; Tryptophan metabolism; Phenylalanine, tyrosine and tryptophan biosynthesis; Novobiocin biosynthesis; Phosphonate and phosphinate metabolism; Cyanoamino acid metabolism; Starch and sucrose metabolism; Streptomycin biosynthesis; Polyketide sugar unit biosynthesis; Acarbose and validamycin biosynthesis; Glycerophospholipid metabolism; alpha-Linolenic acid metabolism; Glyoxylate and dicarboxylate metabolism; Butanoate metabolism; Riboflavin metabolism; Pantothenate and CoA biosynthesis; Porphyrin metabolism; Terpenoid backbone biosynthesis; Biosynthesis of various plant secondary metabolites
